Beta-alanine metabolism in Bifidobacterium breve MCC 1604
Subsystem of AGORA2 Bifidobacterium breve MCC 1604, a genome-scale metabolic model of Bifidobacterium breve MCC 1604, version 2.01. It holds 3 reactions and 1 gene.

1. Aminobutyraldehyde Dehydrogenase, EC 1.2.1.-, 1.2.1.19, 1.2.1.3
   4-Aminobutanal + H2O + NAD+ -> 4-Aminobutanoate + 2 H+ + NADH  (cytosol)
   Genes: BBM1604_RS06345

2. 4-Aminobutyraldehyde:nad[c]+ oxidoreductase, EC 1.2.1.3
   4-Aminobutanal + H2O + NADP+ <-> 4-Aminobutanoate + 2 H+ + NADPH  (cytosol)
   Genes: BBM1604_RS06345

3. Beta-Aminopropion Aldehyde:NAD+ Oxidoreductase
   beta-Aminopropion aldehyde + H2O + NAD+ -> beta-alanine + 2 H+ + NADH  (cytosol)
   Genes: BBM1604_RS06345